NP_bin_42_pep (JianfengLiu1/Biohydrogen_GEMs_iMeta): Folate biosynthesis
Organism: an organism or community that the file does not name
4 reactions and 1 gene.
The model file names no subsystems; reactions are grouped by the subsystem or pathway that their identifiers have in BiGG, VMH, KEGG or MetaCyc, so a group may be only a fragment of its pathway.

reaction | equation | compartment | EC | gene rule | PMID
DACL | 4-aminobenzoate-glutamate + H2O + H+ ⇌ 4-Aminobenzoate + D-Glutamate | cytosol | - | - | -
DHPS: Dihydropteroate synthase | 2 Amino 4 hydroxy 6 hydroxymethyl 7 8 dihydropteridine + 4-Aminobenzoate → Dihydropteroate + H2O | cytosol | - | NP_bin_42_GM000687 | -
DHNPA: Dihydroneopterin aldolase | Dihydroneopterin → 2 Amino 4 hydroxy 6 hydroxymethyl 7 8 dihydropteridine + Glycolaldehyde | cytosol | - | - | -
PABB | Chorismate + Ammonium → 4-amino-4-deoxychorismate + H2O | cytosol | 2.6.1.85 | - | -